Fatty acid biosynthesis in Secundilactobacillus odoratitofui DSM 19909 = JCM 15043
Subsystem of Lactobacillus odoratitofui DSM 19909 = JCM 15043 (Tjmoutinho/Lactobacillus), a genome-scale metabolic model of Secundilactobacillus odoratitofui DSM 19909 = JCM 15043. It holds 19 reactions and 8 genes.
The model file names no subsystems; reactions are grouped by the subsystem or pathway that their identifiers have in BiGG, VMH, KEGG or MetaCyc, so a group may be only a fragment of its pathway.

- NADH + 2 H+ + (2E)-Dodecenoyl-[acp] → NAD + Dodecanoyl-ACP in the cytosol. Dodecanoyl-[acyl-carrier protein]:malonyl-CoA C-acyltransferase(decarboxylating, oxoacyl- and enoyl-reducing) (EC 1.3.1.9, 2.3.1.86), encoded by 1423776_._3_._peg_._755 or 1423776_._3_._peg_._756.
- Dodecanoyl-ACP + Malonyl-acyl-carrierprotein- → CO2 + 3-oxotetradecanoyl-acp + ACP in the cytosol. dodecanoyl-[acyl-carrier-protein]:malonyl-[acyl-carrier-protein] C-acyltransferase (decarboxylating) (EC 2.3.1.179, 2.3.1.180, 2.3.1.41), encoded by (1423776_._3_._peg_._1193 or 1423776_._3_._peg_._1194) and 1423776_._3_._peg_._1201.
- CoA + H+ + hexadecanoyl-acp ⇌ Palmitoyl-CoA + ACP in the cytosol. [Acyl-carrier-protein] acetyltransferase, encoded by 1423776_._3_._peg_._1198 or 1423776_._3_._peg_._1199.
- H+ + Malonyl-CoA + ACP ⇌ CoA + Malonyl-acyl-carrierprotein- in the cytosol. Malonyl-CoA:[acyl-carrier-protein] S-malonyltransferase (EC 2.3.1.39, 2.3.1.85, 2.3.1.86), encoded by 1423776_._3_._peg_._1198 or 1423776_._3_._peg_._1199.
- Butyryl-ACP + Malonyl-acyl-carrierprotein- → CO2 + 3-Oxohexanoyl-[acp] + ACP in the cytosol. butyryl-[acyl-carrier protein]:malonyl-[acyl-carrier-protein] C-acyltransferase (decarboxylating) (EC 2.3.1.179, 2.3.1.180, 2.3.1.41), encoded by (1423776_._3_._peg_._1193 or 1423776_._3_._peg_._1194) and 1423776_._3_._peg_._1201.
- Acetyl-CoA + ACP ⇌ CoA + Acetyl-ACP in the cytosol. acetyl-CoA:[acyl-carrier-protein] S-acetyltransferase (EC 2.3.1.179, 2.3.1.180, 2.3.1.38), encoded by (1423776_._3_._peg_._1193 or 1423776_._3_._peg_._1194) and 1423776_._3_._peg_._1201.
- Malonyl-acyl-carrierprotein- + Acetyl-ACP → CO2 + Acetoacetyl-ACP + ACP in the cytosol. Acyl-[acyl-carrier-protein]:malonyl-[acyl-carrier-protein] C-acyltransferase (decarboxylating) (EC 2.3.1.179, 2.3.1.180, 2.3.1.41), encoded by (1423776_._3_._peg_._1193 or 1423776_._3_._peg_._1194) and 1423776_._3_._peg_._1201.
- H+ + Hexanoyl-ACP + Malonyl-acyl-carrierprotein- → CO2 + 3-oxooctanoyl-acp + ACP in the cytosol. hexanoyl-[acyl-carrier protein]:malonyl-[acyl-carrier-protein] C-acyltransferase (decarboxylating) (EC 2.3.1.179, 2.3.1.180, 2.3.1.41), encoded by (1423776_._3_._peg_._1193 or 1423776_._3_._peg_._1194) and 1423776_._3_._peg_._1201.
- Decanoyl-ACP + Malonyl-acyl-carrierprotein- → CO2 + 3-oxododecanoyl-acp + ACP in the cytosol. Decanoyl-[acyl-carrier protein]:malonyl-[acyl-carrier-protein] C-acyltransferase (decarboxylating) (EC 2.3.1.179, 2.3.1.180, 2.3.1.41), encoded by (1423776_._3_._peg_._1193 or 1423776_._3_._peg_._1194) and 1423776_._3_._peg_._1201.
- Myristoyl-ACP + Malonyl-acyl-carrierprotein- → CO2 + 3-oxohexadecanoyl-acp + ACP in the cytosol. Tetradecanoyl-[acyl-carrier protein]:malonyl-[acyl-carrier-protein] C-acyltransferase (decarboxylating) (EC 2.3.1.179, 2.3.1.180, 2.3.1.41), encoded by (1423776_._3_._peg_._1193 or 1423776_._3_._peg_._1194) and 1423776_._3_._peg_._1201.
- Octanoyl-ACP + Malonyl-acyl-carrierprotein- → CO2 + 3-oxodecanoyl-acp + ACP in the cytosol. Octanoyl-[acyl-carrier protein]:malonyl-[acyl-carrier-protein] C-acyltransferase (decarboxylating) (EC 2.3.1.179, 2.3.1.180, 2.3.1.41), encoded by (1423776_._3_._peg_._1193 or 1423776_._3_._peg_._1194) and 1423776_._3_._peg_._1201.
- NADH + 2 H+ + (2E)-Decenoyl-[acp] → NAD + Decanoyl-ACP in the cytosol. Decanoyl-[acyl-carrier protein]:malonyl-CoA C-acyltransferase(decarboxylating, oxoacyl- and enoyl-reducing) (EC 1.3.1.9, 2.3.1.86), encoded by 1423776_._3_._peg_._755 or 1423776_._3_._peg_._756.
- NADH + 2 H+ + But-2-enoyl-[acyl-carrier protein] → NAD + Butyryl-ACP in the cytosol. Butyryl-[acyl-carrier protein]:malonyl-CoA C-acyltransferase(decarboxylating, oxoacyl- and enoyl-reducing) (EC 1.3.1.9, 2.3.1.86), encoded by 1423776_._3_._peg_._755 or 1423776_._3_._peg_._756.
- NADH + H+ + (2E)-Octadecenoyl-[acp] ⇌ NAD + Stearoyl-[acyl-carrier protein] in the cytosol. rxn07579 (EC 1.3.1.-, 1.3.1.9), encoded by 1423776_._3_._peg_._755 or 1423776_._3_._peg_._756.
- NADH + H+ + (2E)-Octenoyl-[acp] → NAD + Octanoyl-ACP in the cytosol. Octanoyl-[acyl-carrier protein]:malonyl-CoA C-acyltransferase(decarboxylating, oxoacyl- and enoyl-reducing) (EC 1.3.1.9, 2.3.1.86), encoded by 1423776_._3_._peg_._755 or 1423776_._3_._peg_._756.
- ATP + CoA + Palmitate → PPi + AMP + H+ + Palmitoyl-CoA in the cytosol. Palmitate:CoA ligase (AMP-forming) (EC 6.2.1.3), encoded by 1423776_._3_._peg_._2537.
- NADH + H+ + (2E)-Hexadecenoyl-[acp] → NAD + hexadecanoyl-acp in the cytosol. Hexadecanoyl-[acyl-carrier protein]:malonyl-CoA C-acyltransferase(decarboxylating, oxoacyl- and enoyl-reducing) (EC 1.3.1.9, 2.3.1.86), encoded by 1423776_._3_._peg_._755 or 1423776_._3_._peg_._756.
- NADH + 2 H+ + (2E)-Tetradecenoyl-[acp] → NAD + Myristoyl-ACP in the cytosol. Tetradecanoyl-[acyl-carrier protein]:malonyl-CoA C-acyltransferase(decarboxylating, oxoacyl- and enoyl-reducing) (EC 1.3.1.9, 2.3.1.86), encoded by 1423776_._3_._peg_._755 or 1423776_._3_._peg_._756.
- NADH + H+ + (2E)-Hexenoyl-[acp] → NAD + Hexanoyl-ACP in the cytosol. Hexanoyl-[acyl-carrier protein]:malonyl-CoA C-acyltransferase(decarboxylating, oxoacyl- and enoyl-reducing) (EC 1.3.1.9, 2.3.1.86), encoded by 1423776_._3_._peg_._755 or 1423776_._3_._peg_._756.

Genes: 1423776_._3_._peg_._1193, 1423776_._3_._peg_._1194, 1423776_._3_._peg_._1201, 1423776_._3_._peg_._755, 1423776_._3_._peg_._756, 1423776_._3_._peg_._1198, 1423776_._3_._peg_._1199, 1423776_._3_._peg_._2537